Drug metabolism - cytochrome P450 in Pluralibacter gergoviae
Subsystem of 61647.65 (emmamglass/ProbioticsAndWomensHealth), a genome-scale metabolic model of Pluralibacter gergoviae. It holds 5 reactions and 20 genes.
The model file names no subsystems; reactions are grouped by the subsystem or pathway that their identifiers have in BiGG, VMH, KEGG or MetaCyc, so a group may be only a fragment of its pathway.
The model names genes by KEGG entries, such as pge:LG71_16010. These are probably homologs, not this organism's own genes.

- 2-Phenyl-1,3-propanediol monocarbamate + NAD ⇌ 3-Carbamoyl-2-phenylpropionaldehyde + NADH + H+ in the cytosol. 2-phenyl-1,3-propanediol monocarbamate:NAD+ oxidoreductase (EC 1.1.1.1), encoded by pge:LG71_16010 or ecle:ECNIH2_24470 or rle:pRL100135 or pge:LG71_17185 or pge:LG71_04580 or pca:Pcar_2506 or hya:HY04AAS1_1631 or pge:LG71_09060.
- 4-Hydroxy-5-phenyltetrahydro-1,3-oxazin-2-one + NAD → 5-Phenyl-1,3-oxazinane-2,4-dione + NADH + H+ in the cytosol. 4-hydroxy-5-phenyltetrahydro-1,3-oxazin-2-one:NAD+ oxidoreductase (EC 1.1.1.1), encoded by pge:LG71_16010 or ecle:ECNIH2_24470 or rle:pRL100135 or pge:LG71_17185 or pge:LG71_04580 or pca:Pcar_2506 or hya:HY04AAS1_1631 or pge:LG71_09060.
- Aldophosphamide + NADH + H+ ⇌ Alcophosphamide + NAD in the cytosol. alcophosphamide:NAD+ oxidoreductase (EC 1.1.1.1), encoded by pge:LG71_16010 or ecle:ECNIH2_24470 or rle:pRL100135 or pge:LG71_17185 or pge:LG71_04580 or pca:Pcar_2506 or hya:HY04AAS1_1631 or pge:LG71_09060.
- GSH + Aldophosphamide ⇌ 4-Glutathionyl cyclophosphamide + H2O in the cytosol. 4-Glutathionyl Cyclophosphamide Hydrolase (EC 2.5.1.18), encoded by sgoe:A8O29_020980 or pge:LG71_15710 or thi:THI_2919 or fpp:FPB0191_01823 or sjp:SJA_C1-19860 or noe:CLI64_17800 or palh:B1H58_06770 or pge:LG71_11770 or app:CAP2UW1_3233 or reh:H16_B0522 or pge:LG71_20385.
- Tamoxifen + NADPH + O2 ⇌ Tamoxifen N-oxide + H2O + NADP in the cytosol. tamoxifen,NADPH:oxygen oxidoreductase (N-oxide-forming) (EC 1.14.13.8), encoded by slv:SLIV_37305.